HOT1A3_Union_gapfill_model_SEED_model (wosnat/HOT1A3-model): Purine metabolism
Organism: an organism or community that the file does not name
95 reactions and 114 genes.
The model file names no subsystems; reactions are grouped by the subsystem or pathway that their identifiers have in BiGG, VMH, KEGG or MetaCyc, so a group may be only a fragment of its pathway.

- H2O + ATP → ADP + Phosphate + H+ in the cytosol_0. ATP phosphohydrolase (protein-secreting) (EC 3.6.1.15, 3.6.1.3, 3.6.1.5), encoded by ACZ81_RS11340 or ACZ81_RS18375 or ACZ81_RS16115 or ACZ81_RS04515 or ACZ81_RS07630 or ACZ81_RS06400 or ACZ81_RS12620 or ACZ81_RS00350 or ACZ81_RS15735 or ACZ81_RS11335 or ACZ81_RS08350 or ACZ81_RS06405 or ACZ81_RS18095 or ACZ81_RS18175 or ACZ81_RS02915 or ACZ81_RS00560 or ACZ81_RS14390 or ACZ81_RS03565 or ACZ81_RS10080 or ACZ81_RS00780 or ACZ81_RS00805 or ACZ81_RS02280.
- H2O + XTP → PPi + 2 H+ + XMP in the cytosol_0. XTP pyrophosphohydrolase (EC 3.6.1.-, 3.6.1.19, 3.6.1.66), encoded by ACZ81_RS19355 or ACZ81_RS18345 or ACZ81_RS02185 or ACZ81_RS02805 or ACZ81_RS04510 or ACZ81_RS19365 or ACZ81_RS08155 or ACZ81_RS17680.
- H2O + ATP + L-Glutamine + XMP → PPi + AMP + L-Glutamate + 3 H+ + GMP in the cytosol_0. Xanthosine-5'-phosphate:L-glutamine amido-ligase (AMP-forming) (EC 6.3.5.2), encoded by ACZ81_RS13425.
- H2O + GMP → Phosphate + Guanosine in the cytosol_0. Guanosine 5'-monophosphate phosphohydrolase (EC 3.1.3.5), encoded by ACZ81_RS03135 or ACZ81_RS04010 or ACZ81_RS19360.
- Phosphate + Guanosine ⇌ Guanine + Ribose 1-phosphate in the cytosol_0. guanosine phosphate alpha D ribosyltransferase (EC 2.4.2.1, 2.4.2.15), encoded by ACZ81_RS05325.
- PRPP + Guanine → PPi + H+ + GMP in the cytosol_0. GMP diphosphate 5 phospho alpha D ribosyltransferase (EC 2.4.2.22, 2.4.2.7, 2.4.2.8), encoded by ACZ81_RS12820 or ACZ81_RS08170.
- H2O + cGMP ⇌ H+ + GMP in the cytosol_0. Guanosine 3',5'-cyclic phosphate 5'-nucleotidohydrolase (EC 3.1.4.17, 3.1.4.35), encoded by ACZ81_RS02950.
- ATP + H+ + GMP ⇌ ADP + GDP in the cytosol_0. ATP GMP phosphotransferase (EC 2.7.4.8), encoded by ACZ81_RS00535.
- Phosphate + Deoxyguanosine ⇌ Guanine + deoxyribose-1-phosphate in the cytosol_0. Deoxyguanosine:orthophosphate ribosyltransferase (EC 2.4.2.1, 2.4.2.4), encoded by ACZ81_RS05325.
- H2O + H+ + Guanine → NH3 + XAN in the cytosol_0. Guanine aminohydrolase (EC 3.5.4.3), encoded by ACZ81_RS14300 or ACZ81_RS15165 or ACZ81_RS07870 or ACZ81_RS07830 or ACZ81_RS07780.
- H2O + NAD + HYXN ⇌ NADH + H+ + XAN in the cytosol_0. hypoxanthine NAD plus oxidoreductase (EC 1.17.1.4), encoded by ACZ81_RS14185 or ACZ81_RS07805 or ACZ81_RS14175 or ACZ81_RS07800 or ACZ81_RS14180 or ACZ81_RS11310.
- H2O + NAD + XAN → NADH + H+ + Urate in the cytosol_0. xanthine:NAD+ oxidoreductase (EC 1.1.1.204, 1.17.1.4), encoded by ACZ81_RS14175 or ACZ81_RS07805 or ACZ81_RS14185 or ACZ81_RS07795 or ACZ81_RS11310 or ACZ81_RS14180 or ACZ81_RS07800.
- H2O + Xanthosine ⇌ D-Ribose + XAN in the cytosol_0. Xanthosine ribohydrolase (EC 3.2.2.1, 3.2.2.8), encoded by ACZ81_RS14570.
- H2O + Adenosine ⇌ D-Ribose + Adenine in the cytosol_0. Adenosine ribohydrolase (EC 3.2.2.1, 3.2.2.7, 3.2.2.8), encoded by ACZ81_RS15875 or ACZ81_RS14570.
- H2O + Inosine ⇌ D-Ribose + HYXN in the cytosol_0. Inosine ribohydrolase (EC 3.2.2.1, 3.2.2.2, 3.2.2.8), encoded by ACZ81_RS14570.
- H2O + Guanosine ⇌ D-Ribose + Guanine in the cytosol_0. Guanosine ribohydrolase (EC 3.2.2.1, 3.2.2.8), encoded by ACZ81_RS14570.
- PRPP + HYXN → PPi + H+ + IMP in the cytosol_0. IMP diphosphate phospho D ribosyltransferase (EC 2.4.2.8), encoded by ACZ81_RS08170.
- GTP + L-Aspartate + IMP → Phosphate + GDP + 2 H+ + Adenylosuccinate in the cytosol_0. IMP:L-aspartate ligase (GDP-forming) (EC 6.3.4.4), encoded by ACZ81_RS02370.
- Adenylosuccinate ⇌ AMP + Fumarate in the cytosol_0. N6 1 2 dicarboxyethylAMP AMP lyase fumarate forming (EC 4.3.2.2), encoded by ACZ81_RS09180.
- SAICAR ⇌ H+ + Fumarate + AICAR in the cytosol_0. 1 5 Phosphoribosyl 5 amino 4 N succinocarboxamide imidazole AMP lyase (EC 4.3.2.2), encoded by ACZ81_RS09180.
- PPi + H+ + AICAR ⇌ PRPP + 5-Amino-4-imidazolecarboxyamide in the cytosol_0. 1 5 Phosphoribosyl 5 amino 4 imidazolecarboxamide pyrophosphate phosphoribosyltransferase (EC 2.4.2.7), encoded by ACZ81_RS12820.
- PRPP + Adenine → PPi + AMP + H+ in the cytosol_0. AMP diphosphate phospho D ribosyltransferase (EC 2.4.2.7, 2.4.2.8), encoded by ACZ81_RS12820.
- H2O + L-Glutamine + PRPP → PPi + L-Glutamate + H+ + 5-Phosphoribosylamine in the cytosol_0. 5 phosphoribosylamine diphosphate phospho alpha D ribosyltransferase glutamate amidating (EC 2.4.2.14), encoded by ACZ81_RS12265 or ACZ81_RS06905.
- ATP + Glycine + 5-Phosphoribosylamine → ADP + Phosphate + H+ + GAR in the cytosol_0. 5-Phospho-D-ribosylamine:glycine ligase (ADP-forming) (EC 6.3.4.13), encoded by ACZ81_RS19210.
- 10-Formyltetrahydrofolate + GAR ⇌ H+ + Tetrahydrofolate + N-Formyl-GAR in the cytosol_0. 10 Formyltetrahydrofolate 5 phosphoribosylglycinamide formyltransferase (EC 2.1.2.2), encoded by ACZ81_RS10825.
- 10-Formyltetrahydrofolate + AICAR ⇌ Tetrahydrofolate + FAICAR in the cytosol_0. 10 Formyltetrahydrofolate 5 phosphoribosyl 5 amino 4 imidazolecarboxamide formyltransferase (EC 2.1.2.3), encoded by ACZ81_RS19200.
- H2O + IMP ⇌ FAICAR in the cytosol_0. IMP 1,2-hydrolase (decyclizing) (EC 2.1.2.3, 3.5.4.10), encoded by ACZ81_RS19200.
- H2O + ATP + L-Glutamine + N-Formyl-GAR → ADP + Phosphate + L-Glutamate + H+ + 5'-Phosphoribosylformylglycinamidine in the cytosol_0. 5 Phosphoribosylformylglycinamide L glutamine amido ligase ADP forming (EC 6.3.5.3), encoded by ACZ81_RS04940.
- ATP + 5'-Phosphoribosylformylglycinamidine → ADP + Phosphate + H+ + AIR in the cytosol_0. 2 Formamido N1 5 phosphoribosylacetamidine cyclo ligase ADP forming (EC 6.3.3.1), encoded by ACZ81_RS10820.
- ATP + H2CO3 + AIR → ADP + Phosphate + H+ + 5-phosphoribosyl-5-carboxyaminoimidazole in the cytosol_0. 5 amino 1 5 phospho D ribosylimidazole carbon dioxide ligase ADP forming (EC 6.3.4.18), encoded by ACZ81_RS02315.
- 5-phosphoribosyl-5-carboxyaminoimidazole ⇌ 5'-Phosphoribosyl-4-carboxy-5-aminoimidazole in the cytosol_0. 5-carboxyamino-1-(5-phospho-D-ribosyl)imidazole carboxymutase (EC 5.4.99.18), encoded by ACZ81_RS02310.
- H+ + 5'-Phosphoribosyl-4-carboxy-5-aminoimidazole → CO2 + AIR in the cytosol_0. 1-(5-Phospho-D-ribosyl)-5-amino-4-imidazolecarboxylate carboxy-lyase (EC 4.1.1.21), encoded by ACZ81_RS02310.
- ATP + L-Aspartate + 5'-Phosphoribosyl-4-carboxy-5-aminoimidazole → ADP + Phosphate + H+ + SAICAR in the cytosol_0. 1 5 Phosphoribosyl 5 amino 4 carboxyimidazole L aspartate ligase ADP forming (EC 6.3.2.6), encoded by ACZ81_RS10750 or ACZ81_RS10820.
- PRPP + XAN → PPi + H+ + XMP in the cytosol_0. XMP:pyrophosphate phosphoribosyltransferase (EC 2.4.2.22, 2.4.2.8), encoded by ACZ81_RS08170.
- ATP + NH3 + XMP → PPi + AMP + 3 H+ + GMP in the cytosol_0. Xanthosine-5'-phosphate:ammonia ligase (AMP-forming) (EC 6.3.4.1, 6.3.5.2), encoded by ACZ81_RS13425 or ACZ81_RS19210.
- H2O + XMP → Phosphate + Xanthosine in the cytosol_0. Xanthosine 5'-phosphate phosphohydrolase (EC 3.1.3.5), encoded by ACZ81_RS03135 or ACZ81_RS19360 or ACZ81_RS04010.
- Phosphate + Xanthosine ⇌ XAN + Ribose 1-phosphate in the cytosol_0. Xanthosine:orthophosphate ribosyltransferase (EC 2.4.2.-, 2.4.2.1), encoded by ACZ81_RS05325.
- Phosphate + Inosine ⇌ HYXN + Ribose 1-phosphate in the cytosol_0. inosine phosphate alpha D ribosyltransferase (EC 2.4.2.1, 2.4.2.15), encoded by ACZ81_RS05325.
- H2O + IMP ⇌ ribose-5-phosphate + HYXN in the cytosol_0. 5'-Inosinate phosphoribohydrolase (EC 3.2.2.12), encoded by ACZ81_RS04755.
- H2O + AMP ⇌ ribose-5-phosphate + Adenine in the cytosol_0. AMP phosphoribohydrolase (EC 3.2.2.4), encoded by ACZ81_RS04755.
- H2O + H+ + Adenine → NH3 + HYXN in the cytosol_0. Adenine aminohydrolase (EC 3.5.4.2), encoded by ACZ81_RS15165 or ACZ81_RS07830.
- Phosphate + Deoxyinosine ⇌ HYXN + deoxyribose-1-phosphate in the cytosol_0. Deoxyinosine:orthophosphate ribosyltransferase (EC 2.4.2.1, 2.4.2.4), encoded by ACZ81_RS05325.
- Phosphate + Deoxyadenosine ⇌ Adenine + deoxyribose-1-phosphate in the cytosol_0. Deoxyadenosine:orthophosphate ribosyltransferase (EC 2.4.2.1), encoded by ACZ81_RS05325.
- Phosphate + Adenosine ⇌ Adenine + Ribose 1-phosphate in the cytosol_0. Adenosine phosphate alpha D ribosyltransferase (EC 2.4.2.1), encoded by ACZ81_RS05325.
- H2O + NAD + IMP ⇌ NADH + H+ + XMP in the cytosol_0. IMP:NAD+ oxidoreductase (EC 1.1.1.205), encoded by ACZ81_RS16800 or ACZ81_RS13430 or ACZ81_RS06555.
- H2O + IMP → Phosphate + Inosine in the cytosol_0. Inosine 5'-monophosphate phosphohydrolase (EC 3.1.3.5, 3.1.3.99), encoded by ACZ81_RS04010 or ACZ81_RS19360 or ACZ81_RS03135.
- ATP + AMP + H+ ⇌ 2 ADP in the cytosol_0. ATP:AMP phosphotransferase (EC 2.7.4.3), encoded by ACZ81_RS12780.
- ⇌. ATP ADP phosphatransferase, encoded by ACZ81_RS13515 or ACZ81_RS03525 or ACZ81_RS19745 or ACZ81_RS19255 or ACZ81_RS10425 or ACZ81_RS08170 or ACZ81_RS13495 or ACZ81_RS13535 or ACZ81_RS10565 or ACZ81_RS02810.
- ATP + GDP ⇌ ADP + GTP in the cytosol_0. ATP GDP phosphotransferase (EC 2.7.4.6), encoded by ACZ81_RS13495.
- H2O + AMP → Phosphate + Adenosine in the cytosol_0. Adenosine 5'-monophosphate phosphohydrolase (EC 3.1.3.5), encoded by ACZ81_RS04010 or ACZ81_RS19360 or ACZ81_RS03135.
- ATP + Adenosine → ADP + AMP + H+ in the cytosol_0. ATP:adenosine 5'-phosphotransferase (EC 2.7.1.20, 2.7.1.74), encoded by ACZ81_RS14700.
- H2O + H+ + Adenosine → NH3 + Inosine in the cytosol_0. Adenosine aminohydrolase (EC 3.5.4.4), encoded by ACZ81_RS07870 or ACZ81_RS15165 or ACZ81_RS07830 or ACZ81_RS14300.
- H2O + AppppA → 2 ADP in the cytosol_0. P1 P4 bis5 adenosyl tetraphosphate nucleotidebisphosphohydrolase (EC 3.6.1.41), encoded by ACZ81_RS03480.
- H2O + ADPribose → AMP + 2 H+ + ribose-5-phosphate in the cytosol_0. ADPribose ribophosphohydrolase (EC 3.6.1.-, 3.6.1.13, 3.6.1.21), encoded by ACZ81_RS02185 or ACZ81_RS02805 or ACZ81_RS07115 or ACZ81_RS19355 or ACZ81_RS02940 or ACZ81_RS19365 or ACZ81_RS08155 or ACZ81_RS17680.
- ADP + trdrd → H2O + dADP + trdox in the cytosol_0. 2 Deoxyadenosine 5 diphosphate oxidized thioredoxin 2 oxidoreductase (EC 1.17.4.1), encoded by ACZ81_RS10705 or ACZ81_RS10700.
- ATP + H+ + dAMP ⇌ ADP + dADP in the cytosol_0. ATP dAMP phosphotransferase (EC 2.7.4.11, 2.7.4.3), encoded by ACZ81_RS12780.
- Pyruvate + dATP ⇌ Phosphoenolpyruvate + H+ + dADP in the cytosol_0. dATP pyruvate 2 O phosphotransferase (EC 2.7.1.40), encoded by ACZ81_RS11765.
- Pyruvate + dGTP ⇌ Phosphoenolpyruvate + H+ + dGDP in the cytosol_0. dGTP pyruvate 2 O phosphotransferase (EC 2.7.1.40), encoded by ACZ81_RS11765.
- ATP + H+ + dGMP ⇌ ADP + dGDP in the cytosol_0. ATP:(d)GMP phosphotransferase (EC 2.7.4.12, 2.7.4.8), encoded by ACZ81_RS13015 or ACZ81_RS00535.
- ATP + dGDP ⇌ ADP + dGTP in the cytosol_0. ATP dGDP phosphotransferase (EC 2.7.4.6), encoded by ACZ81_RS13495.
- H2O + dGTP ⇌ Deoxyguanosine + Triphosphate in the cytosol_0. dGTP triphosphohydrolase (EC 3.1.5.1), encoded by ACZ81_RS11250.
- H2O + dGTP → PPi + 2 H+ + dGMP in the cytosol_0. 2 Deoxyguanosine 5 triphosphate diphosphohydrolase (EC 3.6.1.-, 3.6.1.19), encoded by ACZ81_RS04510 or ACZ81_RS08155 or ACZ81_RS19365 or ACZ81_RS17680 or ACZ81_RS19355 or ACZ81_RS02185 or ACZ81_RS02805 or ACZ81_RS18345.
- H2O + dGMP → Phosphate + Deoxyguanosine in the cytosol_0. 2'-Deoxyguanosine 5'-monophosphate phosphohydrolase (EC 3.1.3.5), encoded by ACZ81_RS03135 or ACZ81_RS11245 or ACZ81_RS04010 or ACZ81_RS19360.
- ATP + dADP ⇌ ADP + dATP in the cytosol_0. ATP dADP phosphotransferase (EC 2.7.4.6), encoded by ACZ81_RS13495.
- Pyruvate + GTP → GDP + Phosphoenolpyruvate + H+ in the cytosol_0. GTP pyruvate 2 O phosphotransferase (EC 2.7.1.40), encoded by ACZ81_RS11765.
- GTP → PPi + H+ + cGMP in the cytosol_0. GTP diphosphate lyase cyclizing 3 5 cyclic GMP forming (EC 4.6.1.1, 4.6.1.2), encoded by ACZ81_RS01835 or ACZ81_RS09175 or ACZ81_RS14140.
- ATP + GTP → AMP + 2 H+ + Guanosine 5'-triphosphate,3'-diphosphate in the cytosol_0. ATP GTP 3 diphosphotransferase (EC 2.7.6.5), encoded by ACZ81_RS00545 or ACZ81_RS03560.
- H2O + Guanosine 5'-triphosphate,3'-diphosphate → Phosphate + H+ + Guanosine 3',5'-bis(diphosphate) in the cytosol_0. Guanosine 3'-diphosphate 5'-triphosphate 5'-phosphohydrolase (EC 3.6.1.11, 3.6.1.40), encoded by ACZ81_RS02275 or ACZ81_RS04010.
- H2O + Guanosine 3',5'-bis(diphosphate) → PPi + GDP in the cytosol_0. guanosine 3 5 bisdiphosphate 3 diphosphohydrolase (EC 3.1.7.2), encoded by ACZ81_RS00545.
- ATP → PPi + H+ + cAMP in the cytosol_0. ATP diphosphate lyase cyclizing 3 5 cyclic AMP forming (EC 4.6.1.1), encoded by ACZ81_RS01835 or ACZ81_RS09175 or ACZ81_RS14140.
- H2O + cAMP ⇌ AMP + H+ in the cytosol_0. Adenosine 3',5'-phosphate 5'-nucleotidohydrolase (EC 3.1.4.17, 3.1.4.53), encoded by ACZ81_RS16045 or ACZ81_RS02950.
- H2O + GTP → Phosphate + GDP + H+ in the cytosol_0. GTP phosphohydrolase (vesicle-releasing) (EC 3.6.1.15, 3.6.1.5, 3.6.5.1), encoded by ACZ81_RS13100 or ACZ81_RS18295 or ACZ81_RS13455.
- H2O + GTP → PPi + 2 H+ + GMP in the cytosol_0. GTP diphosphohydrolase diphosphate forming (EC 3.6.1.19, 3.6.1.8), encoded by ACZ81_RS18345 or ACZ81_RS03565 or ACZ81_RS04510.
- GDP + trdrd → H2O + dGDP + trdox in the cytosol_0. 2 Deoxyguanosine 5 diphosphate oxidized thioredoxin 2 oxidoreductase (EC 1.17.4.1), encoded by ACZ81_RS10705 or ACZ81_RS02285 or ACZ81_RS10700 or ACZ81_RS06245 or ACZ81_RS10785 or ACZ81_RS02350.
- H2O + ATP → PPi + AMP + 2 H+ in the cytosol_0. ATP diphosphohydrolase diphosphate forming (EC 3.6.1.8), encoded by ACZ81_RS03565.
- H2O + 5-Hydroxyisourate → H+ + 5-Hydroxy-2-oxo-4-ureido-2,5-dihydro-1H-imidazole-5-carboxylate in the cytosol_0. 5-Hydroxyisourate amidohydrolase (EC 3.5.2.17), encoded by ACZ81_RS07785 or ACZ81_RS18105.
- 5-Hydroxy-2-oxo-4-ureido-2,5-dihydro-1H-imidazole-5-carboxylate → CO2 + (R)-Allantoin in the cytosol_0. rxn04457, encoded by unknown gene.
- 5-Hydroxy-2-oxo-4-ureido-2,5-dihydro-1H-imidazole-5-carboxylate → CO2 + Allantoin in the cytosol_0. 2 oxo 4 hydroxy 4 carboxy 5 ureidoimidazoline decarboxylase (EC 4.1.1.-), encoded by ACZ81_RS07790.
- H+ + 5-Hydroxy-2-oxo-4-ureido-2,5-dihydro-1H-imidazole-5-carboxylate → CO2 + (S)-(+)-allantoin in the cytosol_0. 5-hydroxy-2-oxo-4-ureido-2,5-dihydro-1H-imidazole-5-carboxylate carboxy-lyase [(S)-allantoin-forming] (EC 4.1.1.97), encoded by ACZ81_RS07790.
- H2O + (S)-(+)-allantoin → H+ + Allantoate in the cytosol_0. (S)(+)-Allantoin amidohydrolase (EC 3.5.2.5), encoded by ACZ81_RS07815.
- H2O + Allantoate ⇌ Urea + Ureidoglycolate in the cytosol_0. Allantoate amidinohydrolase (EC 3.5.3.4), encoded by ACZ81_RS04155.
- H2O + Ureidoglycine ⇌ NH3 + Ureidoglycolate in the cytosol_0. Ureidoglycine aminohydrolase (EC 3.5.3.-, 3.5.3.26), encoded by ACZ81_RS18155 or ACZ81_RS07880.
- H2O + 2 H+ + Allantoate → CO2 + NH3 + Ureidoglycine in the cytosol_0. allantoate amidinohydrolase (decarboxylating) (EC 3.5.3.9), encoded by ACZ81_RS07880.
- ATP + dIDP ⇌ ADP + dITP in the cytosol_0. ATP dIDP phosphotransferase (EC 2.7.4.6), encoded by ACZ81_RS13495.
- H2O + dITP → PPi + 2 H+ + dIMP in the cytosol_0. 2'-Deoxyinosine-5'-triphosphate pyrophosphohydrolase (EC 3.6.1.-, 3.6.1.19), encoded by ACZ81_RS02185 or ACZ81_RS02805 or ACZ81_RS18345 or ACZ81_RS19355 or ACZ81_RS08155 or ACZ81_RS19365 or ACZ81_RS17680 or ACZ81_RS04510.
- H2O + 2 H+ + 5-Ureido-4-imidazole carboxylate → CO2 + NH3 + 5-Amino-4-imidazole carboxylate in the cytosol_0. rxn03323 (EC 3.5.3.-), encoded by ACZ81_RS18155.
- H2O + 3-phosphoadenylylsulfate ⇌ Adenosine 3-5-bisphosphate + Sulfate + 2 H+ in the cytosol_0. 3 phosphoadenylyl sulfate sulfohydrolase (EC 3.6.1.9, 3.6.2.2), encoded by ACZ81_RS03565 or ACZ81_RS01140.
- ATP + Sulfate → PPi + APS in the cytosol_0. ATP:sulfate adenylyltransferase (EC 2.7.7.4), encoded by ACZ81_RS06095 or ACZ81_RS06080.
- ATP + APS → ADP + 3-phosphoadenylylsulfate + H+ in the cytosol_0. ATP:adenylylsulfate 3'-phosphotransferase (EC 2.7.1.25), encoded by ACZ81_RS06090.
- H2O + ITP → PPi + 2 H+ + IMP in the cytosol_0. Inosine 5'-triphosphate pyrophosphohydrolase (EC 3.6.1.-, 3.6.1.19, 3.6.1.8), encoded by ACZ81_RS19355 or ACZ81_RS18345 or ACZ81_RS02805 or ACZ81_RS02185 or ACZ81_RS04510 or ACZ81_RS03565 or ACZ81_RS08155 or ACZ81_RS17680 or ACZ81_RS19365.
- ATP + IDP ⇌ ADP + ITP in the cytosol_0. ATP IDP phosphotransferase (EC 2.7.4.6), encoded by ACZ81_RS13495.
- H2O + ITP → Phosphate + H+ + IDP in the cytosol_0. ITP phosphohydrolase (EC 3.6.1.-, 3.6.1.15, 3.6.1.5), encoded by ACZ81_RS02805 or ACZ81_RS02185 or ACZ81_RS17680 or ACZ81_RS19365 or ACZ81_RS08155 or ACZ81_RS19355.
- H2O + dAMP → Phosphate + Deoxyadenosine in the cytosol_0. 2'-Deoxyadenosine 5'-monophosphate phosphohydrolase (EC 3.1.3.5), encoded by ACZ81_RS03135 or ACZ81_RS11245 or ACZ81_RS19360 or ACZ81_RS04010.
- H2O + H+ + Deoxyadenosine → NH3 + Deoxyinosine in the cytosol_0. Deoxyadenosine aminohydrolase (EC 3.5.4.4), encoded by ACZ81_RS14300 or ACZ81_RS07830 or ACZ81_RS07870 or ACZ81_RS15165.
- ATP + Deoxyadenosine → dAMP + ADP + H+ in the cytosol_0. ATP:deoxyadenosine 5'-phosphotransferase (EC 2.7.1.76), encoded by unknown gene.